Organism: Bos taurus
Category: Metabolite Pathway / Metabolic
Propagated by homology from SMP0024695

## Reactions among these elements
1. Dihydroxyacetone phosphate + NADH => Glycerol 3-phosphate + NAD; enzyme: Glycerol-3-phosphate dehydrogenase [NAD(+)], cytoplasmic (GPD1)
2. γ-Linolenoyl-CoA + Glycerol 3-phosphate => Coenzyme A + LysoPA(18:3(6Z,9Z,12Z)/0:0); enzyme: Glycerol-3-phosphate acyltransferase (GNPAT)
3. LysoPA(18:3(6Z,9Z,12Z)/0:0) + Eicosapentaenoyl-CoA => Coenzyme A + PA(18:3(6Z,9Z,12Z)/20:5(5Z,8Z,11Z,14Z,17Z)); enzyme: 1-Acyl-sn-glycerol-3-phosphate acyltransferase (AGPAT1)
4. PA(18:3(6Z,9Z,12Z)/20:5(5Z,8Z,11Z,14Z,17Z)) + Water => DG(18:3(6Z,9Z,12Z)/20:5(5Z,8Z,11Z,14Z,17Z)/0:0) + Phosphate; enzyme: Phosphatidate phosphatase
5. DG(18:3(6Z,9Z,12Z)/20:5(5Z,8Z,11Z,14Z,17Z)/0:0) + Eicosatetraenoyl-CoA => TG(18:3(6Z,9Z,12Z)/20:5(5Z,8Z,11Z,14Z,17Z)/20:4(8Z,11Z,14Z,17Z)) + Coenzyme A; enzyme: Diacylglycerol O-acyltransferase

## Proteins
Glycerol-3-phosphate dehydrogenase [NAD(+)], cytoplasmic (GPD1, Q5EA88)

## Metabolites
Coenzyme A; DG(18:3(6Z,9Z,12Z)/20:5(5Z,8Z,11Z,14Z,17Z)/0:0); Dihydroxyacetone phosphate; Eicosapentaenoyl-CoA; Eicosatetraenoyl-CoA; Glycerol 3-phosphate; Hydrogen Ion; LysoPA(18:3(6Z,9Z,12Z)/0:0); NAD; NADH; PA(18:3(6Z,9Z,12Z)/20:5(5Z,8Z,11Z,14Z,17Z)); Phosphate; TG(18:3(6Z,9Z,12Z)/20:5(5Z,8Z,11Z,14Z,17Z)/20:4(8Z,11Z,14Z,17Z)); Water; γ-Linolenoyl-CoA

## Summary
A triglyceride (TG, triacylglycerol, TAG, or triacylglyceride) is an ester derived from glycerol and three fatty acids. Triglycerides are the main constituents of body fat in humans and other animals, as well as vegetable fat. They are also present in the blood to enable the bidirectional transference of adipose fat and blood glucose from the liver, and are a major component of human skin oils. (Wikipedia) De novo biosynthesis of triglycerides is also known as the phosphatidic acid pathway, and it is mainly associated with the liver and adipose tissue. All membrane-localized enzymes are coloured dark green in the image. First, dihydroxyacetone phosphate (or glycerone phosphate) from glycolysis is used by the cytosolic enzyme glycerol-3-phosphate dehydrogenase [NAD(+)] to synthesize sn-glycerol 3-phosphate. Second, the mitochondrial outer membrane enzyme glycerol-3-phosphate acyltransferase esterifies an acyl-group to the sn-1 position of sn-glycerol 3-phosphate to form 1-acyl-sn-glycerol 3-phosphate (lysophosphatidic acid or LPA). The next three steps are localized to the endoplasmic reticulum membrane. The enzyme 1-acyl-sn-glycerol-3-phosphate acyltransferase converts LPA into phosphatidic acid (1,2-diacyl-sn-glycerol 3-phosphate) by esterifying an acyl-group to the sn-2 position of the glycerol backbone. Next, magnesium-dependent phosphatidate phosphatase catalyzes the conversion of phosphatidic acid into diacylglycerol. Last, the enzyme diacylglycerol O-acyltransferase synthesizes triacylglycerol from diacylglycerol and a fatty acyl-CoA.

## References
PMID 16305752, PMID 16276094, PMID 11860120, PMID 19393038, PMID 11827942, PMID 12077321

Pathway: De Novo Triacylglycerol Biosynthesis TG(18:3(6Z,9Z,12Z)/20:5(5Z,8Z,11Z,14Z,17Z)/20:4(8Z,11Z,14Z,17Z)) (SMP0157001)